Transport, mitochondrial in Mus musculus (part 6 of 10)
Subsystem of Mus musculus (SchroederLabWSU/ecMMU1868-TPS), a genome-scale metabolic model of Mus musculus. It holds 1583 reactions and 54 genes.

reaction | equation | compartment | EC | gene rule | PMID
HMR 2718 (reversible) | L-Carnitine [cytoplasm] + 8Z,11Z,14Z,17Z-Eicosatetraenoylcarnitine [mitochondrion] + 25.5549 prot_A0A3B2WB35 [cytoplasm] => L-Carnitine [mitochondrion] + 8Z,11Z,14Z,17Z-Eicosatetraenoylcarnitine [cytoplasm] | several | - | Slc22a1 | -
HMR 2718 | L-Carnitine [mitochondrion] + 8Z,11Z,14Z,17Z-Eicosatetraenoylcarnitine [cytoplasm] + 5.36892 prot_Q7TPW6 [cytoplasm] => L-Carnitine [cytoplasm] + 8Z,11Z,14Z,17Z-Eicosatetraenoylcarnitine [mitochondrion] | several | - | Slc25a20 | -
HMR 2718 (reversible) | L-Carnitine [cytoplasm] + 8Z,11Z,14Z,17Z-Eicosatetraenoylcarnitine [mitochondrion] + 5.36892 prot_Q7TPW6 [cytoplasm] => L-Carnitine [mitochondrion] + 8Z,11Z,14Z,17Z-Eicosatetraenoylcarnitine [cytoplasm] | several | - | Slc25a20 | -
HMR 2718 | L-Carnitine [mitochondrion] + 8Z,11Z,14Z,17Z-Eicosatetraenoylcarnitine [cytoplasm] + 0.415778 prot_Q8BL03 [cytoplasm] => L-Carnitine [cytoplasm] + 8Z,11Z,14Z,17Z-Eicosatetraenoylcarnitine [mitochondrion] | several | - | Slc25a29 | -
HMR 2718 (reversible) | L-Carnitine [cytoplasm] + 8Z,11Z,14Z,17Z-Eicosatetraenoylcarnitine [mitochondrion] + 0.415778 prot_Q8BL03 [cytoplasm] => L-Carnitine [mitochondrion] + 8Z,11Z,14Z,17Z-Eicosatetraenoylcarnitine [cytoplasm] | several | - | Slc25a29 | -
HMR 2722 | L-Carnitine [mitochondrion] + 7.81775 prot_Q8VCA0 [cytoplasm] + 5Z,8Z,11Z,14Z,17Z-Eicosapentaenoylcarnitine [cytoplasm] => L-Carnitine [cytoplasm] + 5Z,8Z,11Z,14Z,17Z-Eicosapentaenoylcarnitine [mitochondrion] | several | - | Slc22a19 | -
HMR 2722 (reversible) | L-Carnitine [cytoplasm] + 7.81775 prot_Q8VCA0 [cytoplasm] + 5Z,8Z,11Z,14Z,17Z-Eicosapentaenoylcarnitine [mitochondrion] => L-Carnitine [mitochondrion] + 5Z,8Z,11Z,14Z,17Z-Eicosapentaenoylcarnitine [cytoplasm] | several | - | Slc22a19 | -
HMR 2722 | L-Carnitine [mitochondrion] + 4.52644 prot_Q9Z306 [cytoplasm] + 5Z,8Z,11Z,14Z,17Z-Eicosapentaenoylcarnitine [cytoplasm] => L-Carnitine [cytoplasm] + 5Z,8Z,11Z,14Z,17Z-Eicosapentaenoylcarnitine [mitochondrion] | several | - | Slc22a4 | -
HMR 2722 (reversible) | L-Carnitine [cytoplasm] + 4.52644 prot_Q9Z306 [cytoplasm] + 5Z,8Z,11Z,14Z,17Z-Eicosapentaenoylcarnitine [mitochondrion] => L-Carnitine [mitochondrion] + 5Z,8Z,11Z,14Z,17Z-Eicosapentaenoylcarnitine [cytoplasm] | several | - | Slc22a4 | -
HMR 2722 | L-Carnitine [mitochondrion] + 3.09369 prot_Q810T7 [cytoplasm] + 5Z,8Z,11Z,14Z,17Z-Eicosapentaenoylcarnitine [cytoplasm] => L-Carnitine [cytoplasm] + 5Z,8Z,11Z,14Z,17Z-Eicosapentaenoylcarnitine [mitochondrion] | several | - | Slc22a30 | -
HMR 2722 (reversible) | L-Carnitine [cytoplasm] + 3.09369 prot_Q810T7 [cytoplasm] + 5Z,8Z,11Z,14Z,17Z-Eicosapentaenoylcarnitine [mitochondrion] => L-Carnitine [mitochondrion] + 5Z,8Z,11Z,14Z,17Z-Eicosapentaenoylcarnitine [cytoplasm] | several | - | Slc22a30 | -
HMR 2722 | L-Carnitine [mitochondrion] + 13.5719 prot_Q8VDE6 [cytoplasm] + 5Z,8Z,11Z,14Z,17Z-Eicosapentaenoylcarnitine [cytoplasm] => L-Carnitine [cytoplasm] + 5Z,8Z,11Z,14Z,17Z-Eicosapentaenoylcarnitine [mitochondrion] | several | - | Slc22a26 | -
HMR 2722 (reversible) | L-Carnitine [cytoplasm] + 13.5719 prot_Q8VDE6 [cytoplasm] + 5Z,8Z,11Z,14Z,17Z-Eicosapentaenoylcarnitine [mitochondrion] => L-Carnitine [mitochondrion] + 5Z,8Z,11Z,14Z,17Z-Eicosapentaenoylcarnitine [cytoplasm] | several | - | Slc22a26 | -
HMR 2722 | L-Carnitine [mitochondrion] + 1.24268 prot_Q8BWE8 [cytoplasm] + 5Z,8Z,11Z,14Z,17Z-Eicosapentaenoylcarnitine [cytoplasm] => L-Carnitine [cytoplasm] + 5Z,8Z,11Z,14Z,17Z-Eicosapentaenoylcarnitine [mitochondrion] | several | - | Slc22a28 | -
HMR 2722 (reversible) | L-Carnitine [cytoplasm] + 1.24268 prot_Q8BWE8 [cytoplasm] + 5Z,8Z,11Z,14Z,17Z-Eicosapentaenoylcarnitine [mitochondrion] => L-Carnitine [mitochondrion] + 5Z,8Z,11Z,14Z,17Z-Eicosapentaenoylcarnitine [cytoplasm] | several | - | Slc22a28 | -
HMR 2722 | L-Carnitine [mitochondrion] + 3.94468 prot_Q76M72 [cytoplasm] + 5Z,8Z,11Z,14Z,17Z-Eicosapentaenoylcarnitine [cytoplasm] => L-Carnitine [cytoplasm] + 5Z,8Z,11Z,14Z,17Z-Eicosapentaenoylcarnitine [mitochondrion] | several | - | Slc22a27 | -
HMR 2722 (reversible) | L-Carnitine [cytoplasm] + 3.94468 prot_Q76M72 [cytoplasm] + 5Z,8Z,11Z,14Z,17Z-Eicosapentaenoylcarnitine [mitochondrion] => L-Carnitine [mitochondrion] + 5Z,8Z,11Z,14Z,17Z-Eicosapentaenoylcarnitine [cytoplasm] | several | - | Slc22a27 | -
HMR 2722 | L-Carnitine [mitochondrion] + 1.49338 prot_A0JNU1 [cytoplasm] + 5Z,8Z,11Z,14Z,17Z-Eicosapentaenoylcarnitine [cytoplasm] => L-Carnitine [cytoplasm] + 5Z,8Z,11Z,14Z,17Z-Eicosapentaenoylcarnitine [mitochondrion] | several | - | Slc22a29 | -
HMR 2722 (reversible) | L-Carnitine [cytoplasm] + 1.49338 prot_A0JNU1 [cytoplasm] + 5Z,8Z,11Z,14Z,17Z-Eicosapentaenoylcarnitine [mitochondrion] => L-Carnitine [mitochondrion] + 5Z,8Z,11Z,14Z,17Z-Eicosapentaenoylcarnitine [cytoplasm] | several | - | Slc22a29 | -
HMR 2722 | L-Carnitine [mitochondrion] + 25.5549 prot_A0A3B2WB35 [cytoplasm] + 5Z,8Z,11Z,14Z,17Z-Eicosapentaenoylcarnitine [cytoplasm] => L-Carnitine [cytoplasm] + 5Z,8Z,11Z,14Z,17Z-Eicosapentaenoylcarnitine [mitochondrion] | several | - | Slc22a1 | -
HMR 2722 (reversible) | L-Carnitine [cytoplasm] + 25.5549 prot_A0A3B2WB35 [cytoplasm] + 5Z,8Z,11Z,14Z,17Z-Eicosapentaenoylcarnitine [mitochondrion] => L-Carnitine [mitochondrion] + 5Z,8Z,11Z,14Z,17Z-Eicosapentaenoylcarnitine [cytoplasm] | several | - | Slc22a1 | -
HMR 2722 | L-Carnitine [mitochondrion] + 5.36892 prot_Q7TPW6 [cytoplasm] + 5Z,8Z,11Z,14Z,17Z-Eicosapentaenoylcarnitine [cytoplasm] => L-Carnitine [cytoplasm] + 5Z,8Z,11Z,14Z,17Z-Eicosapentaenoylcarnitine [mitochondrion] | several | - | Slc25a20 | -
HMR 2722 (reversible) | L-Carnitine [cytoplasm] + 5.36892 prot_Q7TPW6 [cytoplasm] + 5Z,8Z,11Z,14Z,17Z-Eicosapentaenoylcarnitine [mitochondrion] => L-Carnitine [mitochondrion] + 5Z,8Z,11Z,14Z,17Z-Eicosapentaenoylcarnitine [cytoplasm] | several | - | Slc25a20 | -
HMR 2722 | L-Carnitine [mitochondrion] + 0.415778 prot_Q8BL03 [cytoplasm] + 5Z,8Z,11Z,14Z,17Z-Eicosapentaenoylcarnitine [cytoplasm] => L-Carnitine [cytoplasm] + 5Z,8Z,11Z,14Z,17Z-Eicosapentaenoylcarnitine [mitochondrion] | several | - | Slc25a29 | -
HMR 2722 (reversible) | L-Carnitine [cytoplasm] + 0.415778 prot_Q8BL03 [cytoplasm] + 5Z,8Z,11Z,14Z,17Z-Eicosapentaenoylcarnitine [mitochondrion] => L-Carnitine [mitochondrion] + 5Z,8Z,11Z,14Z,17Z-Eicosapentaenoylcarnitine [cytoplasm] | several | - | Slc25a29 | -
HMR 2727 | 7Z,10Z,13Z,16Z,19Z-Docosapentaenoylcarnitine [cytoplasm] + L-Carnitine [mitochondrion] + 7.81775 prot_Q8VCA0 [cytoplasm] => 7Z,10Z,13Z,16Z,19Z-Docosapentaenoylcarnitine [mitochondrion] + L-Carnitine [cytoplasm] | several | - | Slc22a19 | -
HMR 2727 (reversible) | 7Z,10Z,13Z,16Z,19Z-Docosapentaenoylcarnitine [mitochondrion] + L-Carnitine [cytoplasm] + 7.81775 prot_Q8VCA0 [cytoplasm] => 7Z,10Z,13Z,16Z,19Z-Docosapentaenoylcarnitine [cytoplasm] + L-Carnitine [mitochondrion] | several | - | Slc22a19 | -
HMR 2727 | 7Z,10Z,13Z,16Z,19Z-Docosapentaenoylcarnitine [cytoplasm] + L-Carnitine [mitochondrion] + 4.52644 prot_Q9Z306 [cytoplasm] => 7Z,10Z,13Z,16Z,19Z-Docosapentaenoylcarnitine [mitochondrion] + L-Carnitine [cytoplasm] | several | - | Slc22a4 | -
HMR 2727 (reversible) | 7Z,10Z,13Z,16Z,19Z-Docosapentaenoylcarnitine [mitochondrion] + L-Carnitine [cytoplasm] + 4.52644 prot_Q9Z306 [cytoplasm] => 7Z,10Z,13Z,16Z,19Z-Docosapentaenoylcarnitine [cytoplasm] + L-Carnitine [mitochondrion] | several | - | Slc22a4 | -
HMR 2727 | 7Z,10Z,13Z,16Z,19Z-Docosapentaenoylcarnitine [cytoplasm] + L-Carnitine [mitochondrion] + 3.09369 prot_Q810T7 [cytoplasm] => 7Z,10Z,13Z,16Z,19Z-Docosapentaenoylcarnitine [mitochondrion] + L-Carnitine [cytoplasm] | several | - | Slc22a30 | -
HMR 2727 (reversible) | 7Z,10Z,13Z,16Z,19Z-Docosapentaenoylcarnitine [mitochondrion] + L-Carnitine [cytoplasm] + 3.09369 prot_Q810T7 [cytoplasm] => 7Z,10Z,13Z,16Z,19Z-Docosapentaenoylcarnitine [cytoplasm] + L-Carnitine [mitochondrion] | several | - | Slc22a30 | -
HMR 2727 | 7Z,10Z,13Z,16Z,19Z-Docosapentaenoylcarnitine [cytoplasm] + L-Carnitine [mitochondrion] + 13.5719 prot_Q8VDE6 [cytoplasm] => 7Z,10Z,13Z,16Z,19Z-Docosapentaenoylcarnitine [mitochondrion] + L-Carnitine [cytoplasm] | several | - | Slc22a26 | -
HMR 2727 (reversible) | 7Z,10Z,13Z,16Z,19Z-Docosapentaenoylcarnitine [mitochondrion] + L-Carnitine [cytoplasm] + 13.5719 prot_Q8VDE6 [cytoplasm] => 7Z,10Z,13Z,16Z,19Z-Docosapentaenoylcarnitine [cytoplasm] + L-Carnitine [mitochondrion] | several | - | Slc22a26 | -
HMR 2727 | 7Z,10Z,13Z,16Z,19Z-Docosapentaenoylcarnitine [cytoplasm] + L-Carnitine [mitochondrion] + 1.24268 prot_Q8BWE8 [cytoplasm] => 7Z,10Z,13Z,16Z,19Z-Docosapentaenoylcarnitine [mitochondrion] + L-Carnitine [cytoplasm] | several | - | Slc22a28 | -
HMR 2727 (reversible) | 7Z,10Z,13Z,16Z,19Z-Docosapentaenoylcarnitine [mitochondrion] + L-Carnitine [cytoplasm] + 1.24268 prot_Q8BWE8 [cytoplasm] => 7Z,10Z,13Z,16Z,19Z-Docosapentaenoylcarnitine [cytoplasm] + L-Carnitine [mitochondrion] | several | - | Slc22a28 | -
HMR 2727 | 7Z,10Z,13Z,16Z,19Z-Docosapentaenoylcarnitine [cytoplasm] + L-Carnitine [mitochondrion] + 3.94468 prot_Q76M72 [cytoplasm] => 7Z,10Z,13Z,16Z,19Z-Docosapentaenoylcarnitine [mitochondrion] + L-Carnitine [cytoplasm] | several | - | Slc22a27 | -
HMR 2727 (reversible) | 7Z,10Z,13Z,16Z,19Z-Docosapentaenoylcarnitine [mitochondrion] + L-Carnitine [cytoplasm] + 3.94468 prot_Q76M72 [cytoplasm] => 7Z,10Z,13Z,16Z,19Z-Docosapentaenoylcarnitine [cytoplasm] + L-Carnitine [mitochondrion] | several | - | Slc22a27 | -
HMR 2727 | 7Z,10Z,13Z,16Z,19Z-Docosapentaenoylcarnitine [cytoplasm] + L-Carnitine [mitochondrion] + 1.49338 prot_A0JNU1 [cytoplasm] => 7Z,10Z,13Z,16Z,19Z-Docosapentaenoylcarnitine [mitochondrion] + L-Carnitine [cytoplasm] | several | - | Slc22a29 | -
HMR 2727 (reversible) | 7Z,10Z,13Z,16Z,19Z-Docosapentaenoylcarnitine [mitochondrion] + L-Carnitine [cytoplasm] + 1.49338 prot_A0JNU1 [cytoplasm] => 7Z,10Z,13Z,16Z,19Z-Docosapentaenoylcarnitine [cytoplasm] + L-Carnitine [mitochondrion] | several | - | Slc22a29 | -
HMR 2727 | 7Z,10Z,13Z,16Z,19Z-Docosapentaenoylcarnitine [cytoplasm] + L-Carnitine [mitochondrion] + 25.5549 prot_A0A3B2WB35 [cytoplasm] => 7Z,10Z,13Z,16Z,19Z-Docosapentaenoylcarnitine [mitochondrion] + L-Carnitine [cytoplasm] | several | - | Slc22a1 | -
HMR 2727 (reversible) | 7Z,10Z,13Z,16Z,19Z-Docosapentaenoylcarnitine [mitochondrion] + L-Carnitine [cytoplasm] + 25.5549 prot_A0A3B2WB35 [cytoplasm] => 7Z,10Z,13Z,16Z,19Z-Docosapentaenoylcarnitine [cytoplasm] + L-Carnitine [mitochondrion] | several | - | Slc22a1 | -
HMR 2727 | 7Z,10Z,13Z,16Z,19Z-Docosapentaenoylcarnitine [cytoplasm] + L-Carnitine [mitochondrion] + 5.36892 prot_Q7TPW6 [cytoplasm] => 7Z,10Z,13Z,16Z,19Z-Docosapentaenoylcarnitine [mitochondrion] + L-Carnitine [cytoplasm] | several | - | Slc25a20 | -
HMR 2727 (reversible) | 7Z,10Z,13Z,16Z,19Z-Docosapentaenoylcarnitine [mitochondrion] + L-Carnitine [cytoplasm] + 5.36892 prot_Q7TPW6 [cytoplasm] => 7Z,10Z,13Z,16Z,19Z-Docosapentaenoylcarnitine [cytoplasm] + L-Carnitine [mitochondrion] | several | - | Slc25a20 | -
HMR 2727 | 7Z,10Z,13Z,16Z,19Z-Docosapentaenoylcarnitine [cytoplasm] + L-Carnitine [mitochondrion] + 0.415778 prot_Q8BL03 [cytoplasm] => 7Z,10Z,13Z,16Z,19Z-Docosapentaenoylcarnitine [mitochondrion] + L-Carnitine [cytoplasm] | several | - | Slc25a29 | -
HMR 2727 (reversible) | 7Z,10Z,13Z,16Z,19Z-Docosapentaenoylcarnitine [mitochondrion] + L-Carnitine [cytoplasm] + 0.415778 prot_Q8BL03 [cytoplasm] => 7Z,10Z,13Z,16Z,19Z-Docosapentaenoylcarnitine [cytoplasm] + L-Carnitine [mitochondrion] | several | - | Slc25a29 | -
HMR 2731 (reversible) | Docosahexaenoylcarnitine [cytoplasm] + L-Carnitine [mitochondrion] + 4.10346 prot_Q8VCA0 [cytoplasm] => Docosahexaenoylcarnitine [mitochondrion] + L-Carnitine [cytoplasm] | several | - | Slc22a19 | -
HMR 2731 | Docosahexaenoylcarnitine [mitochondrion] + L-Carnitine [cytoplasm] + 4.10346 prot_Q8VCA0 [cytoplasm] => Docosahexaenoylcarnitine [cytoplasm] + L-Carnitine [mitochondrion] | several | - | Slc22a19 | -
HMR 2731 (reversible) | Docosahexaenoylcarnitine [cytoplasm] + L-Carnitine [mitochondrion] + 3.89614 prot_Q9Z306 [cytoplasm] => Docosahexaenoylcarnitine [mitochondrion] + L-Carnitine [cytoplasm] | several | - | Slc22a4 | -
HMR 2731 | Docosahexaenoylcarnitine [mitochondrion] + L-Carnitine [cytoplasm] + 3.89614 prot_Q9Z306 [cytoplasm] => Docosahexaenoylcarnitine [cytoplasm] + L-Carnitine [mitochondrion] | several | - | Slc22a4 | -
HMR 2731 (reversible) | Docosahexaenoylcarnitine [cytoplasm] + L-Carnitine [mitochondrion] + 2.58983 prot_Q810T7 [cytoplasm] => Docosahexaenoylcarnitine [mitochondrion] + L-Carnitine [cytoplasm] | several | - | Slc22a30 | -
HMR 2731 | Docosahexaenoylcarnitine [mitochondrion] + L-Carnitine [cytoplasm] + 2.58983 prot_Q810T7 [cytoplasm] => Docosahexaenoylcarnitine [cytoplasm] + L-Carnitine [mitochondrion] | several | - | Slc22a30 | -
HMR 2731 (reversible) | Docosahexaenoylcarnitine [cytoplasm] + L-Carnitine [mitochondrion] + 5.30845 prot_Q8VDE6 [cytoplasm] => Docosahexaenoylcarnitine [mitochondrion] + L-Carnitine [cytoplasm] | several | - | Slc22a26 | -
HMR 2731 | Docosahexaenoylcarnitine [mitochondrion] + L-Carnitine [cytoplasm] + 5.30845 prot_Q8VDE6 [cytoplasm] => Docosahexaenoylcarnitine [cytoplasm] + L-Carnitine [mitochondrion] | several | - | Slc22a26 | -
HMR 2731 (reversible) | Docosahexaenoylcarnitine [cytoplasm] + L-Carnitine [mitochondrion] + 1.24268 prot_Q8BWE8 [cytoplasm] => Docosahexaenoylcarnitine [mitochondrion] + L-Carnitine [cytoplasm] | several | - | Slc22a28 | -
HMR 2731 | Docosahexaenoylcarnitine [mitochondrion] + L-Carnitine [cytoplasm] + 1.24268 prot_Q8BWE8 [cytoplasm] => Docosahexaenoylcarnitine [cytoplasm] + L-Carnitine [mitochondrion] | several | - | Slc22a28 | -
HMR 2731 (reversible) | Docosahexaenoylcarnitine [cytoplasm] + L-Carnitine [mitochondrion] + 2.94601 prot_Q76M72 [cytoplasm] => Docosahexaenoylcarnitine [mitochondrion] + L-Carnitine [cytoplasm] | several | - | Slc22a27 | -
HMR 2731 | Docosahexaenoylcarnitine [mitochondrion] + L-Carnitine [cytoplasm] + 2.94601 prot_Q76M72 [cytoplasm] => Docosahexaenoylcarnitine [cytoplasm] + L-Carnitine [mitochondrion] | several | - | Slc22a27 | -
HMR 2731 (reversible) | Docosahexaenoylcarnitine [cytoplasm] + L-Carnitine [mitochondrion] + 1.49338 prot_A0JNU1 [cytoplasm] => Docosahexaenoylcarnitine [mitochondrion] + L-Carnitine [cytoplasm] | several | - | Slc22a29 | -
HMR 2731 | Docosahexaenoylcarnitine [mitochondrion] + L-Carnitine [cytoplasm] + 1.49338 prot_A0JNU1 [cytoplasm] => Docosahexaenoylcarnitine [cytoplasm] + L-Carnitine [mitochondrion] | several | - | Slc22a29 | -
HMR 2731 (reversible) | Docosahexaenoylcarnitine [cytoplasm] + L-Carnitine [mitochondrion] + 3.60525 prot_A0A3B2WB35 [cytoplasm] => Docosahexaenoylcarnitine [mitochondrion] + L-Carnitine [cytoplasm] | several | - | Slc22a1 | -
HMR 2731 | Docosahexaenoylcarnitine [mitochondrion] + L-Carnitine [cytoplasm] + 3.60525 prot_A0A3B2WB35 [cytoplasm] => Docosahexaenoylcarnitine [cytoplasm] + L-Carnitine [mitochondrion] | several | - | Slc22a1 | -
HMR 2731 (reversible) | Docosahexaenoylcarnitine [cytoplasm] + L-Carnitine [mitochondrion] + 2.56807 prot_Q7TPW6 [cytoplasm] => Docosahexaenoylcarnitine [mitochondrion] + L-Carnitine [cytoplasm] | several | - | Slc25a20 | -
HMR 2731 | Docosahexaenoylcarnitine [mitochondrion] + L-Carnitine [cytoplasm] + 2.56807 prot_Q7TPW6 [cytoplasm] => Docosahexaenoylcarnitine [cytoplasm] + L-Carnitine [mitochondrion] | several | - | Slc25a20 | -
HMR 2731 (reversible) | Docosahexaenoylcarnitine [cytoplasm] + L-Carnitine [mitochondrion] + 0.415778 prot_Q8BL03 [cytoplasm] => Docosahexaenoylcarnitine [mitochondrion] + L-Carnitine [cytoplasm] | several | - | Slc25a29 | -
HMR 2731 | Docosahexaenoylcarnitine [mitochondrion] + L-Carnitine [cytoplasm] + 0.415778 prot_Q8BL03 [cytoplasm] => Docosahexaenoylcarnitine [cytoplasm] + L-Carnitine [mitochondrion] | several | - | Slc25a29 | -
HMR 2734 | 11Z,14Z,17Z-Eicosatrienoylcarnitine [cytoplasm] + L-Carnitine [mitochondrion] + 7.81775 prot_Q8VCA0 [cytoplasm] => 11Z,14Z,17Z-Eicosatrienoylcarnitine [mitochondrion] + L-Carnitine [cytoplasm] | several | - | Slc22a19 | -
HMR 2734 (reversible) | 11Z,14Z,17Z-Eicosatrienoylcarnitine [mitochondrion] + L-Carnitine [cytoplasm] + 7.81775 prot_Q8VCA0 [cytoplasm] => 11Z,14Z,17Z-Eicosatrienoylcarnitine [cytoplasm] + L-Carnitine [mitochondrion] | several | - | Slc22a19 | -
HMR 2734 | 11Z,14Z,17Z-Eicosatrienoylcarnitine [cytoplasm] + L-Carnitine [mitochondrion] + 4.52644 prot_Q9Z306 [cytoplasm] => 11Z,14Z,17Z-Eicosatrienoylcarnitine [mitochondrion] + L-Carnitine [cytoplasm] | several | - | Slc22a4 | -
HMR 2734 (reversible) | 11Z,14Z,17Z-Eicosatrienoylcarnitine [mitochondrion] + L-Carnitine [cytoplasm] + 4.52644 prot_Q9Z306 [cytoplasm] => 11Z,14Z,17Z-Eicosatrienoylcarnitine [cytoplasm] + L-Carnitine [mitochondrion] | several | - | Slc22a4 | -
HMR 2734 | 11Z,14Z,17Z-Eicosatrienoylcarnitine [cytoplasm] + L-Carnitine [mitochondrion] + 3.09369 prot_Q810T7 [cytoplasm] => 11Z,14Z,17Z-Eicosatrienoylcarnitine [mitochondrion] + L-Carnitine [cytoplasm] | several | - | Slc22a30 | -
HMR 2734 (reversible) | 11Z,14Z,17Z-Eicosatrienoylcarnitine [mitochondrion] + L-Carnitine [cytoplasm] + 3.09369 prot_Q810T7 [cytoplasm] => 11Z,14Z,17Z-Eicosatrienoylcarnitine [cytoplasm] + L-Carnitine [mitochondrion] | several | - | Slc22a30 | -
HMR 2734 | 11Z,14Z,17Z-Eicosatrienoylcarnitine [cytoplasm] + L-Carnitine [mitochondrion] + 13.5719 prot_Q8VDE6 [cytoplasm] => 11Z,14Z,17Z-Eicosatrienoylcarnitine [mitochondrion] + L-Carnitine [cytoplasm] | several | - | Slc22a26 | -
HMR 2734 (reversible) | 11Z,14Z,17Z-Eicosatrienoylcarnitine [mitochondrion] + L-Carnitine [cytoplasm] + 13.5719 prot_Q8VDE6 [cytoplasm] => 11Z,14Z,17Z-Eicosatrienoylcarnitine [cytoplasm] + L-Carnitine [mitochondrion] | several | - | Slc22a26 | -
HMR 2734 | 11Z,14Z,17Z-Eicosatrienoylcarnitine [cytoplasm] + L-Carnitine [mitochondrion] + 1.24268 prot_Q8BWE8 [cytoplasm] => 11Z,14Z,17Z-Eicosatrienoylcarnitine [mitochondrion] + L-Carnitine [cytoplasm] | several | - | Slc22a28 | -
HMR 2734 (reversible) | 11Z,14Z,17Z-Eicosatrienoylcarnitine [mitochondrion] + L-Carnitine [cytoplasm] + 1.24268 prot_Q8BWE8 [cytoplasm] => 11Z,14Z,17Z-Eicosatrienoylcarnitine [cytoplasm] + L-Carnitine [mitochondrion] | several | - | Slc22a28 | -
HMR 2734 | 11Z,14Z,17Z-Eicosatrienoylcarnitine [cytoplasm] + L-Carnitine [mitochondrion] + 3.94468 prot_Q76M72 [cytoplasm] => 11Z,14Z,17Z-Eicosatrienoylcarnitine [mitochondrion] + L-Carnitine [cytoplasm] | several | - | Slc22a27 | -
HMR 2734 (reversible) | 11Z,14Z,17Z-Eicosatrienoylcarnitine [mitochondrion] + L-Carnitine [cytoplasm] + 3.94468 prot_Q76M72 [cytoplasm] => 11Z,14Z,17Z-Eicosatrienoylcarnitine [cytoplasm] + L-Carnitine [mitochondrion] | several | - | Slc22a27 | -
HMR 2734 | 11Z,14Z,17Z-Eicosatrienoylcarnitine [cytoplasm] + L-Carnitine [mitochondrion] + 1.49338 prot_A0JNU1 [cytoplasm] => 11Z,14Z,17Z-Eicosatrienoylcarnitine [mitochondrion] + L-Carnitine [cytoplasm] | several | - | Slc22a29 | -
HMR 2734 (reversible) | 11Z,14Z,17Z-Eicosatrienoylcarnitine [mitochondrion] + L-Carnitine [cytoplasm] + 1.49338 prot_A0JNU1 [cytoplasm] => 11Z,14Z,17Z-Eicosatrienoylcarnitine [cytoplasm] + L-Carnitine [mitochondrion] | several | - | Slc22a29 | -
HMR 2734 | 11Z,14Z,17Z-Eicosatrienoylcarnitine [cytoplasm] + L-Carnitine [mitochondrion] + 25.5549 prot_A0A3B2WB35 [cytoplasm] => 11Z,14Z,17Z-Eicosatrienoylcarnitine [mitochondrion] + L-Carnitine [cytoplasm] | several | - | Slc22a1 | -
HMR 2734 (reversible) | 11Z,14Z,17Z-Eicosatrienoylcarnitine [mitochondrion] + L-Carnitine [cytoplasm] + 25.5549 prot_A0A3B2WB35 [cytoplasm] => 11Z,14Z,17Z-Eicosatrienoylcarnitine [cytoplasm] + L-Carnitine [mitochondrion] | several | - | Slc22a1 | -
HMR 2734 | 11Z,14Z,17Z-Eicosatrienoylcarnitine [cytoplasm] + L-Carnitine [mitochondrion] + 5.36892 prot_Q7TPW6 [cytoplasm] => 11Z,14Z,17Z-Eicosatrienoylcarnitine [mitochondrion] + L-Carnitine [cytoplasm] | several | - | Slc25a20 | -
HMR 2734 (reversible) | 11Z,14Z,17Z-Eicosatrienoylcarnitine [mitochondrion] + L-Carnitine [cytoplasm] + 5.36892 prot_Q7TPW6 [cytoplasm] => 11Z,14Z,17Z-Eicosatrienoylcarnitine [cytoplasm] + L-Carnitine [mitochondrion] | several | - | Slc25a20 | -
HMR 2734 | 11Z,14Z,17Z-Eicosatrienoylcarnitine [cytoplasm] + L-Carnitine [mitochondrion] + 0.415778 prot_Q8BL03 [cytoplasm] => 11Z,14Z,17Z-Eicosatrienoylcarnitine [mitochondrion] + L-Carnitine [cytoplasm] | several | - | Slc25a29 | -
HMR 2734 (reversible) | 11Z,14Z,17Z-Eicosatrienoylcarnitine [mitochondrion] + L-Carnitine [cytoplasm] + 0.415778 prot_Q8BL03 [cytoplasm] => 11Z,14Z,17Z-Eicosatrienoylcarnitine [cytoplasm] + L-Carnitine [mitochondrion] | several | - | Slc25a29 | -
Carnitine O-Acetyltransferase | 11Z,14Z,17Z-Eicosatrienoyl Coenzyme A [mitochondrion] + L-Carnitine [mitochondrion] + 0.195369 prot_H7BX88 [cytoplasm] => 11Z,14Z,17Z-Eicosatrienoylcarnitine [mitochondrion] + Coenzyme A [mitochondrion] | several | - | Crat | -
Carnitine O-Acetyltransferase (reversible) | 11Z,14Z,17Z-Eicosatrienoylcarnitine [mitochondrion] + Coenzyme A [mitochondrion] + 0.195369 prot_H7BX88 [cytoplasm] => 11Z,14Z,17Z-Eicosatrienoyl Coenzyme A [mitochondrion] + L-Carnitine [mitochondrion] | several | - | Crat | -
Carnitine O-Acetyltransferase | 11Z,14Z,17Z-Eicosatrienoyl Coenzyme A [mitochondrion] + L-Carnitine [mitochondrion] + 0.0132414 prot_A2A8E7 [cytoplasm] => 11Z,14Z,17Z-Eicosatrienoylcarnitine [mitochondrion] + Coenzyme A [mitochondrion] | several | - | Cpt2 | -
Carnitine O-Acetyltransferase (reversible) | 11Z,14Z,17Z-Eicosatrienoylcarnitine [mitochondrion] + Coenzyme A [mitochondrion] + 0.0132414 prot_A2A8E7 [cytoplasm] => 11Z,14Z,17Z-Eicosatrienoyl Coenzyme A [mitochondrion] + L-Carnitine [mitochondrion] | several | - | Cpt2 | -
HMR 2737 | 13Z,16Z,19Z-Docosatrienoylcarnitine [cytoplasm] + L-Carnitine [mitochondrion] + 7.81775 prot_Q8VCA0 [cytoplasm] => 13Z,16Z,19Z-Docosatrienoylcarnitine [mitochondrion] + L-Carnitine [cytoplasm] | several | - | Slc22a19 | -
HMR 2737 (reversible) | 13Z,16Z,19Z-Docosatrienoylcarnitine [mitochondrion] + L-Carnitine [cytoplasm] + 7.81775 prot_Q8VCA0 [cytoplasm] => 13Z,16Z,19Z-Docosatrienoylcarnitine [cytoplasm] + L-Carnitine [mitochondrion] | several | - | Slc22a19 | -
HMR 2737 | 13Z,16Z,19Z-Docosatrienoylcarnitine [cytoplasm] + L-Carnitine [mitochondrion] + 4.52644 prot_Q9Z306 [cytoplasm] => 13Z,16Z,19Z-Docosatrienoylcarnitine [mitochondrion] + L-Carnitine [cytoplasm] | several | - | Slc22a4 | -
HMR 2737 (reversible) | 13Z,16Z,19Z-Docosatrienoylcarnitine [mitochondrion] + L-Carnitine [cytoplasm] + 4.52644 prot_Q9Z306 [cytoplasm] => 13Z,16Z,19Z-Docosatrienoylcarnitine [cytoplasm] + L-Carnitine [mitochondrion] | several | - | Slc22a4 | -
HMR 2737 | 13Z,16Z,19Z-Docosatrienoylcarnitine [cytoplasm] + L-Carnitine [mitochondrion] + 3.09369 prot_Q810T7 [cytoplasm] => 13Z,16Z,19Z-Docosatrienoylcarnitine [mitochondrion] + L-Carnitine [cytoplasm] | several | - | Slc22a30 | -
HMR 2737 (reversible) | 13Z,16Z,19Z-Docosatrienoylcarnitine [mitochondrion] + L-Carnitine [cytoplasm] + 3.09369 prot_Q810T7 [cytoplasm] => 13Z,16Z,19Z-Docosatrienoylcarnitine [cytoplasm] + L-Carnitine [mitochondrion] | several | - | Slc22a30 | -
HMR 2737 | 13Z,16Z,19Z-Docosatrienoylcarnitine [cytoplasm] + L-Carnitine [mitochondrion] + 13.5719 prot_Q8VDE6 [cytoplasm] => 13Z,16Z,19Z-Docosatrienoylcarnitine [mitochondrion] + L-Carnitine [cytoplasm] | several | - | Slc22a26 | -
HMR 2737 (reversible) | 13Z,16Z,19Z-Docosatrienoylcarnitine [mitochondrion] + L-Carnitine [cytoplasm] + 13.5719 prot_Q8VDE6 [cytoplasm] => 13Z,16Z,19Z-Docosatrienoylcarnitine [cytoplasm] + L-Carnitine [mitochondrion] | several | - | Slc22a26 | -
HMR 2737 | 13Z,16Z,19Z-Docosatrienoylcarnitine [cytoplasm] + L-Carnitine [mitochondrion] + 1.24268 prot_Q8BWE8 [cytoplasm] => 13Z,16Z,19Z-Docosatrienoylcarnitine [mitochondrion] + L-Carnitine [cytoplasm] | several | - | Slc22a28 | -
HMR 2737 (reversible) | 13Z,16Z,19Z-Docosatrienoylcarnitine [mitochondrion] + L-Carnitine [cytoplasm] + 1.24268 prot_Q8BWE8 [cytoplasm] => 13Z,16Z,19Z-Docosatrienoylcarnitine [cytoplasm] + L-Carnitine [mitochondrion] | several | - | Slc22a28 | -
HMR 2737 | 13Z,16Z,19Z-Docosatrienoylcarnitine [cytoplasm] + L-Carnitine [mitochondrion] + 3.94468 prot_Q76M72 [cytoplasm] => 13Z,16Z,19Z-Docosatrienoylcarnitine [mitochondrion] + L-Carnitine [cytoplasm] | several | - | Slc22a27 | -
HMR 2737 (reversible) | 13Z,16Z,19Z-Docosatrienoylcarnitine [mitochondrion] + L-Carnitine [cytoplasm] + 3.94468 prot_Q76M72 [cytoplasm] => 13Z,16Z,19Z-Docosatrienoylcarnitine [cytoplasm] + L-Carnitine [mitochondrion] | several | - | Slc22a27 | -
HMR 2737 | 13Z,16Z,19Z-Docosatrienoylcarnitine [cytoplasm] + L-Carnitine [mitochondrion] + 1.49338 prot_A0JNU1 [cytoplasm] => 13Z,16Z,19Z-Docosatrienoylcarnitine [mitochondrion] + L-Carnitine [cytoplasm] | several | - | Slc22a29 | -
HMR 2737 (reversible) | 13Z,16Z,19Z-Docosatrienoylcarnitine [mitochondrion] + L-Carnitine [cytoplasm] + 1.49338 prot_A0JNU1 [cytoplasm] => 13Z,16Z,19Z-Docosatrienoylcarnitine [cytoplasm] + L-Carnitine [mitochondrion] | several | - | Slc22a29 | -
HMR 2737 | 13Z,16Z,19Z-Docosatrienoylcarnitine [cytoplasm] + L-Carnitine [mitochondrion] + 25.5549 prot_A0A3B2WB35 [cytoplasm] => 13Z,16Z,19Z-Docosatrienoylcarnitine [mitochondrion] + L-Carnitine [cytoplasm] | several | - | Slc22a1 | -
HMR 2737 (reversible) | 13Z,16Z,19Z-Docosatrienoylcarnitine [mitochondrion] + L-Carnitine [cytoplasm] + 25.5549 prot_A0A3B2WB35 [cytoplasm] => 13Z,16Z,19Z-Docosatrienoylcarnitine [cytoplasm] + L-Carnitine [mitochondrion] | several | - | Slc22a1 | -
HMR 2737 | 13Z,16Z,19Z-Docosatrienoylcarnitine [cytoplasm] + L-Carnitine [mitochondrion] + 5.36892 prot_Q7TPW6 [cytoplasm] => 13Z,16Z,19Z-Docosatrienoylcarnitine [mitochondrion] + L-Carnitine [cytoplasm] | several | - | Slc25a20 | -
HMR 2737 (reversible) | 13Z,16Z,19Z-Docosatrienoylcarnitine [mitochondrion] + L-Carnitine [cytoplasm] + 5.36892 prot_Q7TPW6 [cytoplasm] => 13Z,16Z,19Z-Docosatrienoylcarnitine [cytoplasm] + L-Carnitine [mitochondrion] | several | - | Slc25a20 | -
HMR 2737 | 13Z,16Z,19Z-Docosatrienoylcarnitine [cytoplasm] + L-Carnitine [mitochondrion] + 0.415778 prot_Q8BL03 [cytoplasm] => 13Z,16Z,19Z-Docosatrienoylcarnitine [mitochondrion] + L-Carnitine [cytoplasm] | several | - | Slc25a29 | -
HMR 2737 (reversible) | 13Z,16Z,19Z-Docosatrienoylcarnitine [mitochondrion] + L-Carnitine [cytoplasm] + 0.415778 prot_Q8BL03 [cytoplasm] => 13Z,16Z,19Z-Docosatrienoylcarnitine [cytoplasm] + L-Carnitine [mitochondrion] | several | - | Slc25a29 | -
Carnitine O-Acetyltransferase | 13Z,16Z,19Z-Docosatrienoyl Coenzyme A [mitochondrion] + L-Carnitine [mitochondrion] + 0.195369 prot_H7BX88 [cytoplasm] => 13Z,16Z,19Z-Docosatrienoylcarnitine [mitochondrion] + Coenzyme A [mitochondrion] | several | - | Crat | -
Carnitine O-Acetyltransferase (reversible) | 13Z,16Z,19Z-Docosatrienoylcarnitine [mitochondrion] + Coenzyme A [mitochondrion] + 0.195369 prot_H7BX88 [cytoplasm] => 13Z,16Z,19Z-Docosatrienoyl Coenzyme A [mitochondrion] + L-Carnitine [mitochondrion] | several | - | Crat | -
Carnitine O-Acetyltransferase | 13Z,16Z,19Z-Docosatrienoyl Coenzyme A [mitochondrion] + L-Carnitine [mitochondrion] + 0.0132414 prot_A2A8E7 [cytoplasm] => 13Z,16Z,19Z-Docosatrienoylcarnitine [mitochondrion] + Coenzyme A [mitochondrion] | several | - | Cpt2 | -
Carnitine O-Acetyltransferase (reversible) | 13Z,16Z,19Z-Docosatrienoylcarnitine [mitochondrion] + Coenzyme A [mitochondrion] + 0.0132414 prot_A2A8E7 [cytoplasm] => 13Z,16Z,19Z-Docosatrienoyl Coenzyme A [mitochondrion] + L-Carnitine [mitochondrion] | several | - | Cpt2 | -
HMR 2740 | 10Z,13Z,16Z,19Z-Docosatetraenoylcarnitine [cytoplasm] + L-Carnitine [mitochondrion] + 7.81775 prot_Q8VCA0 [cytoplasm] => 10Z,13Z,16Z,19Z-Docosatetraenoylcarnitine [mitochondrion] + L-Carnitine [cytoplasm] | several | - | Slc22a19 | -
HMR 2740 (reversible) | 10Z,13Z,16Z,19Z-Docosatetraenoylcarnitine [mitochondrion] + L-Carnitine [cytoplasm] + 7.81775 prot_Q8VCA0 [cytoplasm] => 10Z,13Z,16Z,19Z-Docosatetraenoylcarnitine [cytoplasm] + L-Carnitine [mitochondrion] | several | - | Slc22a19 | -
HMR 2740 | 10Z,13Z,16Z,19Z-Docosatetraenoylcarnitine [cytoplasm] + L-Carnitine [mitochondrion] + 4.52644 prot_Q9Z306 [cytoplasm] => 10Z,13Z,16Z,19Z-Docosatetraenoylcarnitine [mitochondrion] + L-Carnitine [cytoplasm] | several | - | Slc22a4 | -
HMR 2740 (reversible) | 10Z,13Z,16Z,19Z-Docosatetraenoylcarnitine [mitochondrion] + L-Carnitine [cytoplasm] + 4.52644 prot_Q9Z306 [cytoplasm] => 10Z,13Z,16Z,19Z-Docosatetraenoylcarnitine [cytoplasm] + L-Carnitine [mitochondrion] | several | - | Slc22a4 | -
HMR 2740 | 10Z,13Z,16Z,19Z-Docosatetraenoylcarnitine [cytoplasm] + L-Carnitine [mitochondrion] + 3.09369 prot_Q810T7 [cytoplasm] => 10Z,13Z,16Z,19Z-Docosatetraenoylcarnitine [mitochondrion] + L-Carnitine [cytoplasm] | several | - | Slc22a30 | -
HMR 2740 (reversible) | 10Z,13Z,16Z,19Z-Docosatetraenoylcarnitine [mitochondrion] + L-Carnitine [cytoplasm] + 3.09369 prot_Q810T7 [cytoplasm] => 10Z,13Z,16Z,19Z-Docosatetraenoylcarnitine [cytoplasm] + L-Carnitine [mitochondrion] | several | - | Slc22a30 | -
HMR 2740 | 10Z,13Z,16Z,19Z-Docosatetraenoylcarnitine [cytoplasm] + L-Carnitine [mitochondrion] + 13.5719 prot_Q8VDE6 [cytoplasm] => 10Z,13Z,16Z,19Z-Docosatetraenoylcarnitine [mitochondrion] + L-Carnitine [cytoplasm] | several | - | Slc22a26 | -
HMR 2740 (reversible) | 10Z,13Z,16Z,19Z-Docosatetraenoylcarnitine [mitochondrion] + L-Carnitine [cytoplasm] + 13.5719 prot_Q8VDE6 [cytoplasm] => 10Z,13Z,16Z,19Z-Docosatetraenoylcarnitine [cytoplasm] + L-Carnitine [mitochondrion] | several | - | Slc22a26 | -
HMR 2740 | 10Z,13Z,16Z,19Z-Docosatetraenoylcarnitine [cytoplasm] + L-Carnitine [mitochondrion] + 1.24268 prot_Q8BWE8 [cytoplasm] => 10Z,13Z,16Z,19Z-Docosatetraenoylcarnitine [mitochondrion] + L-Carnitine [cytoplasm] | several | - | Slc22a28 | -
HMR 2740 (reversible) | 10Z,13Z,16Z,19Z-Docosatetraenoylcarnitine [mitochondrion] + L-Carnitine [cytoplasm] + 1.24268 prot_Q8BWE8 [cytoplasm] => 10Z,13Z,16Z,19Z-Docosatetraenoylcarnitine [cytoplasm] + L-Carnitine [mitochondrion] | several | - | Slc22a28 | -
HMR 2740 | 10Z,13Z,16Z,19Z-Docosatetraenoylcarnitine [cytoplasm] + L-Carnitine [mitochondrion] + 3.94468 prot_Q76M72 [cytoplasm] => 10Z,13Z,16Z,19Z-Docosatetraenoylcarnitine [mitochondrion] + L-Carnitine [cytoplasm] | several | - | Slc22a27 | -
HMR 2740 (reversible) | 10Z,13Z,16Z,19Z-Docosatetraenoylcarnitine [mitochondrion] + L-Carnitine [cytoplasm] + 3.94468 prot_Q76M72 [cytoplasm] => 10Z,13Z,16Z,19Z-Docosatetraenoylcarnitine [cytoplasm] + L-Carnitine [mitochondrion] | several | - | Slc22a27 | -
HMR 2740 | 10Z,13Z,16Z,19Z-Docosatetraenoylcarnitine [cytoplasm] + L-Carnitine [mitochondrion] + 1.49338 prot_A0JNU1 [cytoplasm] => 10Z,13Z,16Z,19Z-Docosatetraenoylcarnitine [mitochondrion] + L-Carnitine [cytoplasm] | several | - | Slc22a29 | -
HMR 2740 (reversible) | 10Z,13Z,16Z,19Z-Docosatetraenoylcarnitine [mitochondrion] + L-Carnitine [cytoplasm] + 1.49338 prot_A0JNU1 [cytoplasm] => 10Z,13Z,16Z,19Z-Docosatetraenoylcarnitine [cytoplasm] + L-Carnitine [mitochondrion] | several | - | Slc22a29 | -
HMR 2740 | 10Z,13Z,16Z,19Z-Docosatetraenoylcarnitine [cytoplasm] + L-Carnitine [mitochondrion] + 25.5549 prot_A0A3B2WB35 [cytoplasm] => 10Z,13Z,16Z,19Z-Docosatetraenoylcarnitine [mitochondrion] + L-Carnitine [cytoplasm] | several | - | Slc22a1 | -
HMR 2740 (reversible) | 10Z,13Z,16Z,19Z-Docosatetraenoylcarnitine [mitochondrion] + L-Carnitine [cytoplasm] + 25.5549 prot_A0A3B2WB35 [cytoplasm] => 10Z,13Z,16Z,19Z-Docosatetraenoylcarnitine [cytoplasm] + L-Carnitine [mitochondrion] | several | - | Slc22a1 | -
HMR 2740 | 10Z,13Z,16Z,19Z-Docosatetraenoylcarnitine [cytoplasm] + L-Carnitine [mitochondrion] + 5.36892 prot_Q7TPW6 [cytoplasm] => 10Z,13Z,16Z,19Z-Docosatetraenoylcarnitine [mitochondrion] + L-Carnitine [cytoplasm] | several | - | Slc25a20 | -
HMR 2740 (reversible) | 10Z,13Z,16Z,19Z-Docosatetraenoylcarnitine [mitochondrion] + L-Carnitine [cytoplasm] + 5.36892 prot_Q7TPW6 [cytoplasm] => 10Z,13Z,16Z,19Z-Docosatetraenoylcarnitine [cytoplasm] + L-Carnitine [mitochondrion] | several | - | Slc25a20 | -
HMR 2740 | 10Z,13Z,16Z,19Z-Docosatetraenoylcarnitine [cytoplasm] + L-Carnitine [mitochondrion] + 0.415778 prot_Q8BL03 [cytoplasm] => 10Z,13Z,16Z,19Z-Docosatetraenoylcarnitine [mitochondrion] + L-Carnitine [cytoplasm] | several | - | Slc25a29 | -
HMR 2740 (reversible) | 10Z,13Z,16Z,19Z-Docosatetraenoylcarnitine [mitochondrion] + L-Carnitine [cytoplasm] + 0.415778 prot_Q8BL03 [cytoplasm] => 10Z,13Z,16Z,19Z-Docosatetraenoylcarnitine [cytoplasm] + L-Carnitine [mitochondrion] | several | - | Slc25a29 | -
Carnitine O-Acetyltransferase | 10Z,13Z,16Z,19Z-Docosatetraenoyl Coenzyme A [mitochondrion] + L-Carnitine [mitochondrion] + 0.195369 prot_H7BX88 [cytoplasm] => 10Z,13Z,16Z,19Z-Docosatetraenoylcarnitine [mitochondrion] + Coenzyme A [mitochondrion] | several | - | Crat | -
Carnitine O-Acetyltransferase (reversible) | 10Z,13Z,16Z,19Z-Docosatetraenoylcarnitine [mitochondrion] + Coenzyme A [mitochondrion] + 0.195369 prot_H7BX88 [cytoplasm] => 10Z,13Z,16Z,19Z-Docosatetraenoyl Coenzyme A [mitochondrion] + L-Carnitine [mitochondrion] | several | - | Crat | -
Carnitine O-Acetyltransferase | 10Z,13Z,16Z,19Z-Docosatetraenoyl Coenzyme A [mitochondrion] + L-Carnitine [mitochondrion] + 0.0132414 prot_A2A8E7 [cytoplasm] => 10Z,13Z,16Z,19Z-Docosatetraenoylcarnitine [mitochondrion] + Coenzyme A [mitochondrion] | several | - | Cpt2 | -
Carnitine O-Acetyltransferase (reversible) | 10Z,13Z,16Z,19Z-Docosatetraenoylcarnitine [mitochondrion] + Coenzyme A [mitochondrion] + 0.0132414 prot_A2A8E7 [cytoplasm] => 10Z,13Z,16Z,19Z-Docosatetraenoyl Coenzyme A [mitochondrion] + L-Carnitine [mitochondrion] | several | - | Cpt2 | -
HMR 2753 (reversible) | L-Carnitine [mitochondrion] + 8Z,11Z,14Z-Eicosatrienoylcarnitine [cytoplasm] + 7.81775 prot_Q8VCA0 [cytoplasm] => L-Carnitine [cytoplasm] + 8Z,11Z,14Z-Eicosatrienoylcarnitine [mitochondrion] | several | - | Slc22a19 | -
HMR 2753 | L-Carnitine [cytoplasm] + 8Z,11Z,14Z-Eicosatrienoylcarnitine [mitochondrion] + 7.81775 prot_Q8VCA0 [cytoplasm] => L-Carnitine [mitochondrion] + 8Z,11Z,14Z-Eicosatrienoylcarnitine [cytoplasm] | several | - | Slc22a19 | -
HMR 2753 (reversible) | L-Carnitine [mitochondrion] + 8Z,11Z,14Z-Eicosatrienoylcarnitine [cytoplasm] + 4.52644 prot_Q9Z306 [cytoplasm] => L-Carnitine [cytoplasm] + 8Z,11Z,14Z-Eicosatrienoylcarnitine [mitochondrion] | several | - | Slc22a4 | -
HMR 2753 | L-Carnitine [cytoplasm] + 8Z,11Z,14Z-Eicosatrienoylcarnitine [mitochondrion] + 4.52644 prot_Q9Z306 [cytoplasm] => L-Carnitine [mitochondrion] + 8Z,11Z,14Z-Eicosatrienoylcarnitine [cytoplasm] | several | - | Slc22a4 | -
HMR 2753 (reversible) | L-Carnitine [mitochondrion] + 8Z,11Z,14Z-Eicosatrienoylcarnitine [cytoplasm] + 3.09369 prot_Q810T7 [cytoplasm] => L-Carnitine [cytoplasm] + 8Z,11Z,14Z-Eicosatrienoylcarnitine [mitochondrion] | several | - | Slc22a30 | -
HMR 2753 | L-Carnitine [cytoplasm] + 8Z,11Z,14Z-Eicosatrienoylcarnitine [mitochondrion] + 3.09369 prot_Q810T7 [cytoplasm] => L-Carnitine [mitochondrion] + 8Z,11Z,14Z-Eicosatrienoylcarnitine [cytoplasm] | several | - | Slc22a30 | -
HMR 2753 (reversible) | L-Carnitine [mitochondrion] + 8Z,11Z,14Z-Eicosatrienoylcarnitine [cytoplasm] + 13.5719 prot_Q8VDE6 [cytoplasm] => L-Carnitine [cytoplasm] + 8Z,11Z,14Z-Eicosatrienoylcarnitine [mitochondrion] | several | - | Slc22a26 | -
HMR 2753 | L-Carnitine [cytoplasm] + 8Z,11Z,14Z-Eicosatrienoylcarnitine [mitochondrion] + 13.5719 prot_Q8VDE6 [cytoplasm] => L-Carnitine [mitochondrion] + 8Z,11Z,14Z-Eicosatrienoylcarnitine [cytoplasm] | several | - | Slc22a26 | -
HMR 2753 (reversible) | L-Carnitine [mitochondrion] + 8Z,11Z,14Z-Eicosatrienoylcarnitine [cytoplasm] + 1.24268 prot_Q8BWE8 [cytoplasm] => L-Carnitine [cytoplasm] + 8Z,11Z,14Z-Eicosatrienoylcarnitine [mitochondrion] | several | - | Slc22a28 | -
HMR 2753 | L-Carnitine [cytoplasm] + 8Z,11Z,14Z-Eicosatrienoylcarnitine [mitochondrion] + 1.24268 prot_Q8BWE8 [cytoplasm] => L-Carnitine [mitochondrion] + 8Z,11Z,14Z-Eicosatrienoylcarnitine [cytoplasm] | several | - | Slc22a28 | -
HMR 2753 (reversible) | L-Carnitine [mitochondrion] + 8Z,11Z,14Z-Eicosatrienoylcarnitine [cytoplasm] + 3.94468 prot_Q76M72 [cytoplasm] => L-Carnitine [cytoplasm] + 8Z,11Z,14Z-Eicosatrienoylcarnitine [mitochondrion] | several | - | Slc22a27 | -
HMR 2753 | L-Carnitine [cytoplasm] + 8Z,11Z,14Z-Eicosatrienoylcarnitine [mitochondrion] + 3.94468 prot_Q76M72 [cytoplasm] => L-Carnitine [mitochondrion] + 8Z,11Z,14Z-Eicosatrienoylcarnitine [cytoplasm] | several | - | Slc22a27 | -
HMR 2753 (reversible) | L-Carnitine [mitochondrion] + 8Z,11Z,14Z-Eicosatrienoylcarnitine [cytoplasm] + 1.49338 prot_A0JNU1 [cytoplasm] => L-Carnitine [cytoplasm] + 8Z,11Z,14Z-Eicosatrienoylcarnitine [mitochondrion] | several | - | Slc22a29 | -
HMR 2753 | L-Carnitine [cytoplasm] + 8Z,11Z,14Z-Eicosatrienoylcarnitine [mitochondrion] + 1.49338 prot_A0JNU1 [cytoplasm] => L-Carnitine [mitochondrion] + 8Z,11Z,14Z-Eicosatrienoylcarnitine [cytoplasm] | several | - | Slc22a29 | -
HMR 2753 (reversible) | L-Carnitine [mitochondrion] + 8Z,11Z,14Z-Eicosatrienoylcarnitine [cytoplasm] + 25.5549 prot_A0A3B2WB35 [cytoplasm] => L-Carnitine [cytoplasm] + 8Z,11Z,14Z-Eicosatrienoylcarnitine [mitochondrion] | several | - | Slc22a1 | -
HMR 2753 | L-Carnitine [cytoplasm] + 8Z,11Z,14Z-Eicosatrienoylcarnitine [mitochondrion] + 25.5549 prot_A0A3B2WB35 [cytoplasm] => L-Carnitine [mitochondrion] + 8Z,11Z,14Z-Eicosatrienoylcarnitine [cytoplasm] | several | - | Slc22a1 | -
HMR 2753 (reversible) | L-Carnitine [mitochondrion] + 8Z,11Z,14Z-Eicosatrienoylcarnitine [cytoplasm] + 5.36892 prot_Q7TPW6 [cytoplasm] => L-Carnitine [cytoplasm] + 8Z,11Z,14Z-Eicosatrienoylcarnitine [mitochondrion] | several | - | Slc25a20 | -